PWY-6976, PWY-6977, PWY-7110, PWY-7438 in an organism or community that the file does not name
Subsystem of Generated from BioCyc Pathway/Genome Database (bernardnguyen/RetSynth), a genome-scale metabolic model of an organism or community that the file does not name. It holds 5 reactions and 6 genes.

1. RXN-12940-CPD-13985/NAD//CPD-13380/NADH/PROTON.37., EC 1.17.1.-
   dTDP-2,6-dideoxy-D-glycero-hex-2-enos-4-ulose + NADH + 2 H+ → dTDP-4-dehydro-2,6-dideoxy-alpha-D-allose + NAD+  (CCO-CYTOSOL)
   Genes: (G-14897 and G-14896) or (SACE_0727)

2. dTDP-4-dehydro-2,6-dideoxy-alpha-D-allose 3-C-methyltransferase (RXN-12941), EC 2.1.1.-
   S-adenosyl-L-methionine + dTDP-4-dehydro-2,6-dideoxy-alpha-D-allose → S-adenosyl-L-homocysteine + dTDP-4-dehydro-3-C-methyl-2,6-dideoxy-alpha-L-allose + H+  (CCO-CYTOSOL)
   Genes: SACE_0731

3. dTDP-4-dehydro-3-C-methyl-2,6-dideoxy-alpha-L-allose 5-epimerase (RXN-12942), EC 5.1.3.-
   dTDP-4-dehydro-3-C-methyl-2,6-dideoxy-alpha-L-allose → dTDP-4-dehydro-3-C-methyl-2,6-dideoxy-beta-L-galactose  (CCO-CYTOSOL)
   Genes: SACE_0714

4. dTDP-4-dehydro-3-methyl-2,6-dideoxy-alpha-L-galactose 4-ketoreductase (RXN-12935), EC 1.1.1.-
   dTDP-4-dehydro-3-C-methyl-2,6-dideoxy-beta-L-galactose + NADPH + H+ → dTDP-beta-L-mycarose + NADP+  (CCO-CYTOSOL)
   Genes: G-14887

5. RXN-12940-CPD-13985/NADP//CPD-13380/NADPH/PROTON.39., EC 1.17.1.-
   dTDP-2,6-dideoxy-D-glycero-hex-2-enos-4-ulose + NADPH + 2 H+ → dTDP-4-dehydro-2,6-dideoxy-alpha-D-allose + NADP+  (CCO-CYTOSOL)
   Genes: (G-14897 and G-14896) or (SACE_0727)